One subsystem of Clostridium sp. 7_2_43FAA (cgj-tang/MAMBO_MCMC_run), a genome-scale metabolic model of Clostridium sp.: 3 reactions and 3 genes.
The model file names no subsystems; reactions are grouped by the subsystem or pathway that their identifiers have in BiGG, VMH, KEGG or MetaCyc, so a group may be only a fragment of its pathway.

- Adenosyl cobinamide + GTP -> Adenosyl cobinamide phosphate + GDP + proton in the cytosol. Adenosyl cobinamide kinase (GTP) (EC 2.7.1.156), encoded by 0000000.0.peg.2526.
- Co2+ + sirohydrochlorin -> cobalt-precorrin 2 + proton in the cytosol. sirohydrochlorin cobaltochelatase, irreversible (EC 4.99.1.3), encoded by 0000000.0.peg.2084.
- proton + L-Threonine O-3-phosphate -> D-1-Aminopropan-2-ol O-phosphate + carbon dioxide in the cytosol. threonine-phosphate decarboxylase (EC 4.1.1.81), encoded by 0000000.0.peg.2521.

Genes: 0000000.0.peg.2526, 0000000.0.peg.2084, 0000000.0.peg.2521

Subsystem: Vitamin B12 metabolism